Lipid Metabolism in an organism or community that the file does not name
Subsystem of P3_A3 (Mvgnu/glyclact), a genome-scale metabolic model of an organism or community that the file does not name. It holds 10 reactions and 7 genes.
The model file names no subsystems; reactions are grouped by the subsystem or pathway that their identifiers have in BiGG, VMH, KEGG or MetaCyc, so a group may be only a fragment of its pathway.

1. S-2-methylbutanoyl-CoA enzyme N6-dihydrolipoyllysine (BKDC1)
   S-(2-Methylbutanoyl)-dihydrolipoamide + CoA <=> 2-Methylbutanoyl-CoA + Dihydrolipoamide  (cytosol)
   Genes: AGLDBDBL_00952

2. 2-methylpropanoyl-CoA enzyme N6-dihydrolipoyllysine (AT_MBD2)
   Dihydrolipoamide + Isobutyryl-CoA <=> S-(2-Methylpropanoyl)-dihydrolipoamide + CoA + H+  (cytosol)
   Genes: AGLDBDBL_00952

3. BKDC
   S-(2-Methylpropanoyl)-dihydrolipoamide + CoA + H+ <=> Dihydrolipoamide + Isobutyryl-CoA  (cytosol)

4. Glycerate kinase (GLYCK_1)
   ATP + (R)-Glycerate => 3-Phospho-D-glycerate + ADP + H+  (cytosol)
   Genes: AGLDBDBL_00265

5. Glycerophosphodiester phosphodiesterase (Glycerophosphocholine) (GPDDA1_1)
   Sn-Glycero-3-phosphocholine + H2O => Choline + Glycerol 3-phosphate + H+  (extracellular space)
   Genes: AGLDBDBL_00837 or AGLDBDBL_01921 or AGLDBDBL_02241

6. Glycerophosphodiester phosphodiesterase (Glycerophosphoethanolamine) (GPDDA2_1)
   Glycerophosphoglycerol + H2O => Glycerol 3-phosphate + Glycerol + H+  (extracellular space)
   Genes: AGLDBDBL_00837 or AGLDBDBL_01921 or AGLDBDBL_02241

7. Glycerophosphodiester phosphodiesterase (Glycerophosphoserine) (GPDDA3_1)
   Glycerophosphoserine + H2O => Glycerol 3-phosphate + H+ + L-Serine  (extracellular space)
   Genes: AGLDBDBL_00837 or AGLDBDBL_01921 or AGLDBDBL_02241

8. Glycerophosphodiester phosphodiesterase (Glycerophosphoglycerol) (GPDDA4_1)
   Glycerophosphoglycerol [extracellular space] + H2O [cytosol] => Glycerol 3-phosphate [cytosol] + Glycerol [cytosol] + H+ [cytosol]
   Genes: AGLDBDBL_00837 or AGLDBDBL_01921 or AGLDBDBL_02241

9. Glycerol kinase (reversible) (GLYK1)
   ATP + Glycerol => ADP + Glycerol 3-phosphate + H+  (cytosol)
   Genes: AGLDBDBL_02115

10. NAD diphosphatase, peroxisomal (NADDPp_1)
   H2O + NAD+ <=> AMP + NMN + 2 H+  (cytosol)
   Genes: AGLDBDBL_01338

Genes: AGLDBDBL_00952, AGLDBDBL_00265, AGLDBDBL_02115, AGLDBDBL_00837, AGLDBDBL_01921, AGLDBDBL_02241, AGLDBDBL_01338